Amino Acid Metabolism in an organism or community that the file does not name
Subsystem of GCF_964241105.1 (pascalaldo/bigg_models_data), a genome-scale metabolic model of an organism or community that the file does not name. It holds 28 reactions and 6 genes.
The model file names no subsystems; reactions are grouped by the subsystem or pathway that their identifiers have in BiGG, VMH, KEGG or MetaCyc, so a group may be only a fragment of its pathway.

1. Aminopeptidase
   Gly asn L + H2O ⇌ L-Asparagine + Glycine  (cytosol)
   Genes: CLOINNGCF_964241105_14815

2. Aminopeptidase
   Gly asp L + H2O ⇌ L-Aspartate + Glycine  (cytosol)
   Genes: CLOINNGCF_964241105_14815

3. Aminopeptidase
   Ala L asp L + H2O ⇌ L-Alanine + L-Aspartate  (cytosol)
   Genes: CLOINNGCF_964241105_14815

4. L-alanine dehydrogenase, EC 1.4.1.1
   L-Alanine + H2O + NAD+ → H+ + NADH + Ammonium + Pyruvate  (cytosol)
   Genes: CLOINNGCF_964241105_14155
   Rhea 18405, 18406; KEGG R00396; MetaNetX MNXR95687

5. Aminopeptidase
   Ala-Gln + H2O ⇌ L-Alanine + L-Glutamine  (cytosol)
   Genes: CLOINNGCF_964241105_14815

6. Aminopeptidase
   H2O + H+ + Met L ala L C8H16N2O3S ⇌ L-Alanine + L-Methionine  (cytosol)
   Genes: CLOINNGCF_964241105_14815

7. Aminopeptidase
   Ala-L-Thr-L + H2O ⇌ L-Alanine + L-Threonine  (cytosol)
   Genes: CLOINNGCF_964241105_14815

8. Aminopeptidase
   L-alanylglycine + H2O ⇌ L-Alanine + Glycine  (cytosol)
   Genes: CLOINNGCF_964241105_14815

9. Aminopeptidase
   Ala L glu L + H2O ⇌ L-Alanine + L-Glutamate  (cytosol)
   Genes: CLOINNGCF_964241105_14815

10. Aminopeptidase
   Ala-Leu + H2O ⇌ L-Alanine + L-Leucine  (cytosol)
   Genes: CLOINNGCF_964241105_14815

11. Aminopeptidase
   Ala-His + H2O ⇌ L-Alanine + L-Histidine  (cytosol)
   Genes: CLOINNGCF_964241105_14815

12. Gly-Leu aminopeptidase
   Gly-Leu + H2O ⇌ Glycine + L-Leucine + H+  (cytosol)
   Genes: CLOINNGCF_964241105_14815

13. Aminopeptidase
   Gly-Gln + H2O ⇌ L-Glutamine + Glycine  (cytosol)
   Genes: CLOINNGCF_964241105_14815

14. Carbamoyl-phosphate synthase (glutamine-hydrolysing)
   2 ATP + L-Glutamine + H2O + Bicarbonate → 2 ADP + Carbamoyl phosphate + L-Glutamate + 2 H+ + Phosphate  (cytosol)
   Genes: CLOINNGCF_964241105_13355 and CLOINNGCF_964241105_13360

15. Aminopeptidase
   Gly glu L + H2O ⇌ L-Glutamate + Glycine  (cytosol)
   Genes: CLOINNGCF_964241105_14815

16. Ornithine transacetylase, EC 2.3.1.35
   N2-Acetyl-L-ornithine + L-Glutamate ⇌ N-Acetyl-L-glutamate + Ornithine  (cytosol)
   Genes: CLOINNGCF_964241105_13675
   Rhea 15349, 15350; KEGG R02282; MetaNetX MNXR102221

17. Aminopeptidase
   Gly-Met + H2O ⇌ Glycine + L-Methionine  (cytosol)
   Genes: CLOINNGCF_964241105_14815

18. Gly-Cys aminopeptidase
   Gly-Cys + H2O ⇌ L-Cysteine + Glycine + H+  (cytosol)
   Genes: CLOINNGCF_964241105_14815

19. Gly-Phe aminopeptidase
   Gly-Phe + H2O ⇌ Glycine + L-Phenylalanine + H+  (cytosol)
   Genes: CLOINNGCF_964241105_14815

20. Gly-Try aminopeptidase
   Gly-Tyr + H2O ⇌ Glycine + L-Tyrosine + H+  (cytosol)
   Genes: CLOINNGCF_964241105_14815

21. Phospho-threonine phosphatase
   H2O + L-Threonine O-3-phosphate ⇌ Phosphate + L-Threonine  (cytosol)
   Genes: CLOINNGCF_964241105_19045

22. L-Aspartate 2-oxoglutarate aminotransferase
   L-Arogenate + Oxaloacetate ⇌ L-Aspartate + Prephenate + H+  (cytosol)

23. Aminopeptidase
   Gly pro L C7H12N2O3 + H2O → Glycine + H+ + L-Proline  (cytosol)
   Genes: CLOINNGCF_964241105_14815

24. Aminopeptidase
   H2O + Proline-histidine-glutamine tripeptide → L-Glutamate + L-Histidine + L-Proline  (cytosol)
   Genes: CLOINNGCF_964241105_14815

25. Aminopeptidase
   H2O + Lysine-glutamine-glycine tripeptide → L-Glutamate + Glycine + L-Lysine  (cytosol)
   Genes: CLOINNGCF_964241105_14815

26. Aminopeptidase
   Glycine-glycine-glutamine tripeptide + H2O → L-Glutamine + 2 Glycine  (cytosol)
   Genes: CLOINNGCF_964241105_14815

27. Aminopeptidase
   H2O + Serine-glutamine-glycine tripeptide → L-Glutamate + Glycine + L-Serine  (cytosol)
   Genes: CLOINNGCF_964241105_14815

28. Shikimate kinase
   ATP + Shikimate → ADP + Shikimate 5-phosphate + H+  (cytosol)